A KEGG organism pathway
Organism: Pasteurella multocida subsp. multocida Pm70 (Prokaryotes > Bacteria > other Gammaproteobacteria > Pasteurella)
The steps and any description are KEGG's general ones. This genome's genes are matched to them by orthology.

Reaction sequence 1
1. Nitrate => Nitrite. Nitrite + Acceptor + H2O <=> Nitrate + Reduced acceptor (R00798, EC 1.7.99.-). Catalysed by nitrate reductase (cytochrome): napA (PM1594); nitrate reductase (cytochrome), electron transfer subunit: napB (PM1597). Alternatively: 2 Ferrocytochrome + Nitrate <=> 2 Ferricytochrome + Nitrite + H2O (R03071, EC 1.9.6.1). Catalysed by nitrate reductase (cytochrome): napA.
2. Nitrite => Ammonia. Ammonia + 2 H2O + 6 Ferricytochrome c <=> Nitrite + 6 Ferrocytochrome c + 6 H+ (R05712, EC 1.7.2.2). Catalysed by nitrite reductase (cytochrome c-552): nrfA (PM0023).

Further reactions
* Ammonia => L-Glutamine. ATP + L-Glutamate + Ammonia <=> ADP + Orthophosphate + L-Glutamine (R00253, EC 6.3.1.2). Catalysed by glutamine synthetase: glnA (PM1175).
* L-Glutamate <=> Ammonia. L-Glutamate + NADP+ + H2O <=> 2-Oxoglutarate + Ammonia + NADPH + H+ (R00248, EC 1.4.1.4). Catalysed by glutamate dehydrogenase (NADP+): gdhA (PM0043).
* CO2 => HCO3-. HCO3- + H+ <=> CO2 + H2O (R10092, EC 4.2.1.1). Catalysed by carbonic anhydrase: PM0575; carbonic anhydrase: PM1905.

This pathway is Nitrogen metabolism - Pasteurella multocida subsp. multocida Pm70.
KEGG pathway pmu00910
Class: Metabolism > Energy metabolism
